KBase model GCF_000013405.1: Reactions with no subsystem (part 2 of 2)
Organism: Syntrophus aciditrophicus SB
209 reactions and 184 genes.

102. 8-methyl-3-oxo-decanoyl-ACP:NADP+ oxidoreductase, EC 1.1.1.0
   NADPH + H+ + 8-methyl-3-oxo-decanoyl-ACP <-> NADP + 8-methyl-3-hydroxy-decanoyl-ACP  (cytosol)
   Genes: SYN_RS14040 and SYN_RS14115 and SYN_RS05050

103. 8-methyl-3-hydroxy-decanoyl-ACP hydro-lyase, EC 4.2.1.0
   8-methyl-3-hydroxy-decanoyl-ACP -> H2O + 8-methyl-trans-dec-2-enoyl-ACP  (cytosol)

104. 8-methyl-trans-dec-2-enoyl-ACP:NAD+ oxidoreductase (A-specific), EC 1.3.1.0
   NADH + H+ + 8-methyl-trans-dec-2-enoyl-ACP -> NAD + 8-methyl-decanoyl-ACP  (cytosol)

105. 8-methyl-decanoyl-ACP:malonyl-[acyl-carrier-protein] C-acyltransferase (decarboxylating), EC 2.3.1.0
   Malonyl-acyl-carrierprotein- + 8-methyl-decanoyl-ACP -> CO2 + ACP + 10-methyl-3-oxo-dodecanoyl-ACP  (cytosol)
   Genes: SYN_RS00980 and SYN_RS00905 and SYN_RS01815 and SYN_RS14050

106. 10-methyl-3-oxo-dodecanoyl-ACP:NADP+ oxidoreductase, EC 1.1.1.0
   NADPH + H+ + 10-methyl-3-oxo-dodecanoyl-ACP <-> NADP + 10-methyl-3-hydroxy-dodecanoyl-ACP  (cytosol)
   Genes: SYN_RS14040 and SYN_RS14115 and SYN_RS05050

107. 10-methyl-3-hydroxy-dodecanoyl-ACP hydro-lyase, EC 4.2.1.0
   10-methyl-3-hydroxy-dodecanoyl-ACP -> H2O + 10-methyl-trans-dodec-2-enoyl-ACP  (cytosol)

108. 10-methyl-trans-dodec-2-enoyl-ACP:NAD+ oxidoreductase (A-specific), EC 1.3.1.0
   NADH + H+ + 10-methyl-trans-dodec-2-enoyl-ACP -> NAD + 10-methyl-dodecanoyl-ACP  (cytosol)

109. 10-methyl-dodecanoyl-ACP:malonyl-[acyl-carrier-protein] C-acyltransferase (decarboxylating), EC 2.3.1.0
   Malonyl-acyl-carrierprotein- + 10-methyl-dodecanoyl-ACP -> CO2 + ACP + 12-methyl-3-oxo-tetra-decanoyl-ACP  (cytosol)
   Genes: SYN_RS00980 and SYN_RS00905 and SYN_RS01815 and SYN_RS14050

110. 12-methyl-3-oxo-tetra-decanoyl-ACP:NADP+ oxidoreductase, EC 1.1.1.0
   NADPH + H+ + 12-methyl-3-oxo-tetra-decanoyl-ACP <-> NADP + 12-methyl-3-hydroxy-tetra-decanoyl-ACP  (cytosol)
   Genes: SYN_RS14040 and SYN_RS14115 and SYN_RS05050

111. 12-methyl-3-hydroxy-tetra-decanoyl-ACP hydro-lyase, EC 4.2.1.0
   12-methyl-3-hydroxy-tetra-decanoyl-ACP -> H2O + 12-methyl-trans-tetra-dec-2-enoyl-ACP  (cytosol)

112. 12-methyl-trans-tetra-dec-2-enoyl-ACP:NAD+ oxidoreductase (A-specific), EC 1.3.1.0
   NADH + H+ + 12-methyl-trans-tetra-dec-2-enoyl-ACP -> NAD + 12-methyl-tetra-decanoyl-ACP  (cytosol)

113. 12-methyl-tetra-decanoyl-ACP:malonyl-[acyl-carrier-protein] C-acyltransferase (decarboxylating), EC 2.3.1.0
   Malonyl-acyl-carrierprotein- + 12-methyl-tetra-decanoyl-ACP -> CO2 + ACP + 14-methyl-3-oxo-hexa-decanoyl-ACP  (cytosol)
   Genes: SYN_RS00980 and SYN_RS00905 and SYN_RS01815 and SYN_RS14050

114. 14-methyl-3-oxo-hexa-decanoyl-ACP:NADP+ oxidoreductase, EC 1.1.1.0
   NADPH + H+ + 14-methyl-3-oxo-hexa-decanoyl-ACP <-> NADP + 14-methyl-3-hydroxy-hexa-decanoyl-ACP  (cytosol)
   Genes: SYN_RS14040 and SYN_RS14115 and SYN_RS05050

115. 14-methyl-3-hydroxy-hexa-decanoyl-ACP hydro-lyase, EC 4.2.1.0
   14-methyl-3-hydroxy-hexa-decanoyl-ACP -> H2O + 14-methyl-trans-hexa-dec-2-enoyl-ACP  (cytosol)

116. 14-methyl-trans-hexa-dec-2-enoyl-ACP:NAD+ oxidoreductase (A-specific), EC 1.3.1.0
   NADH + H+ + 14-methyl-trans-hexa-dec-2-enoyl-ACP -> NAD + 14-methyl-hexa-decanoyl-ACP  (cytosol)

117. anteisoheptadecanoyl-lipoteichoic acid synthesis (n=24), linked, N-acetylglucosamine substituted, EC 2.7.8.-
   24 UDP-N-acetylglucosamine + Anteisoheptadecanoyllipoteichoic acid (n=24), linked, unsubstituted <-> 24 UDP + Anteisoheptadecanoyllipoteichoic acid (n=24), linked, N-acetyl-D-glucosamine  (cytosol)
   Genes: SYN_RS02065 and SYN_RS12365

118. DNA replication
   -> DNA replication  (cytosol)
   Genes: SYN_RS00385 and SYN_RS00015 and SYN_RS07470 and SYN_RS02910 and SYN_RS07005 and SYN_RS06505 and SYN_RS12560 and SYN_RS00010 and SYN_RS00020 and SYN_RS10725 and SYN_RS07765 and SYN_RS07690 and SYN_RS00025 and SYN_RS05945 and SYN_RS08565 and SYN_RS10390

119. rxn12008, EC 2.5.1.-
   Isopentenyldiphosphate + all-trans-Heptaprenyl diphosphate -> PPi + H+ + Farnesylfarnesylgeraniol  (cytosol)
   Genes: SYN_RS01255
   KEGG R05611

120. aminopeptidase, EC 3.4.13.18
   H2O + gly-asp-L <-> Glycine + L-Aspartate  (cytosol)
   Genes: SYN_RS01570 or SYN_RS06865 or SYN_RS12580

121. Gly-Phe aminopeptidase, EC 3.4.11.2
   H2O + Gly-Phe <-> Glycine + L-Phenylalanine  (cytosol)
   Genes: SYN_RS01570 or SYN_RS06865 or SYN_RS12580

122. aminopeptidase, EC 3.4.13.18
   H2O + L-alanylglycine <-> Glycine + L-Alanine  (cytosol)
   Genes: SYN_RS01570 or SYN_RS06865 or SYN_RS12580

123. Gly-Try aminopeptidase, EC 3.4.11.2
   H2O + Gly-Tyr <-> Glycine + L-Tyrosine  (cytosol)
   Genes: SYN_RS01570 or SYN_RS06865 or SYN_RS12580

124. aminopeptidase, EC 3.4.13.18
   H2O + Gly-Gln <-> Glycine + L-Glutamine  (cytosol)
   Genes: SYN_RS01570 or SYN_RS06865 or SYN_RS12580

125. Gly-Cys aminopeptidase, EC 3.4.11.2
   H2O + Gly-Cys <-> Glycine + L-Cysteine  (cytosol)
   Genes: SYN_RS01570 or SYN_RS06865 or SYN_RS12580

126. methionyl aminopeptidase
   H2O + gly-glu-L <-> L-Glutamate + Glycine  (cytosol)
   Genes: SYN_RS01570 or SYN_RS06865 or SYN_RS12580

127. 10-Formyltetrahydrofolate:L-glutamate ligase (ADP-forming), EC 6.3.2.12, 6.3.2.17
   ATP + L-Glutamate + 10-Formyltetrahydrofolate -> ADP + Phosphate + H+ + 10-Formyl-THF-L-glutamate  (cytosol)
   Genes: SYN_RS01615
   KEGG R01654

128. methionyl aminopeptidase
   H2O + ala-L-glu-L <-> L-Glutamate + L-Alanine  (cytosol)
   Genes: SYN_RS01570 or SYN_RS06865 or SYN_RS12580

129. 4-Hydroxy-L-glutamate:2-oxoglutarate aminotransferase, EC 2.6.1.23
   2-Oxoglutarate + 4-Hydroxy-L-glutamate <-> L-Glutamate + 4-Hydroxy-2-oxoglutarate  (cytosol)
   Genes: SYN_RS07620 and SYN_RS07460 and SYN_RS12210
   KEGG R03266

130. methionyl aminopeptidase
   H2O + ala-L-Thr-L <-> L-Alanine + L-Threonine  (cytosol)
   Genes: SYN_RS01570 or SYN_RS06865 or SYN_RS12580

131. aminopeptidase, EC 3.4.13.18
   H2O + Ala-Gln <-> L-Alanine + L-Glutamine  (cytosol)
   Genes: SYN_RS01570 or SYN_RS06865 or SYN_RS12580

132. aminopeptidase, EC 3.4.13.18
   H2O + ala-L-asp-L <-> L-Alanine + L-Aspartate  (cytosol)
   Genes: SYN_RS01570 or SYN_RS06865 or SYN_RS12580

133. aminopeptidase, EC 3.4.13.18
   H2O + Ala-His <-> L-Alanine + L-Histidine  (cytosol)
   Genes: SYN_RS01570 or SYN_RS06865 or SYN_RS12580

134. methionyl aminopeptidase
   H2O + H+ + met-L-ala-L <-> L-Alanine + L-Methionine  (cytosol)
   Genes: SYN_RS01570 or SYN_RS06865 or SYN_RS12580

135. aminopeptidase, EC 3.4.13.18
   H2O + Gly-Met <-> Glycine + L-Methionine  (cytosol)
   Genes: SYN_RS01570 or SYN_RS06865 or SYN_RS12580

136. Gly-Leu aminopeptidase, EC 3.4.11.2
   H2O + Gly-Leu <-> Glycine + L-Leucine  (cytosol)
   Genes: SYN_RS01570 or SYN_RS06865 or SYN_RS12580

137. methionyl aminopeptidase
   H2O + gly-asn-L <-> Glycine + L-Asparagine  (cytosol)
   Genes: SYN_RS01570 or SYN_RS06865 or SYN_RS12580

138. isopentadecanoyl-lipoteichoic acid synthesis (n=24), linked, glucose substituted, EC 2.4.1.52
   24 UDP-glucose + Isopentadecanoyllipoteichoic acid (n=24), linked, unsubstituted <-> 24 UDP + Isopentadecanoyllipoteichoic acid (n=24), linked, glucose substituted  (cytosol)
   Genes: SYN_RS10800 and SYN_RS03985

139. 4-methyl-pentanoyl-ACP:malonyl-[acyl-carrier-protein] C-acyltransferase (decarboxylating), EC 2.3.1.0
   Malonyl-acyl-carrierprotein- + 4-methyl-pentanoyl-ACP -> CO2 + ACP + 6-methyl-3-oxo-heptanoyl-ACP  (cytosol)
   Genes: SYN_RS00980 and SYN_RS00905 and SYN_RS01815 and SYN_RS14050

140. 6-methyl-3-oxo-heptanoyl-ACP:NADP+ oxidoreductase, EC 1.1.1.0
   NADPH + H+ + 6-methyl-3-oxo-heptanoyl-ACP <-> NADP + 6-methyl-3-hydroxy-heptanoyl-ACP  (cytosol)
   Genes: SYN_RS14040 and SYN_RS14115 and SYN_RS05050

141. NAD kinase (dTTP), EC 2.7.1.23
   NAD + TTP <-> NADP + H+ + dTDP  (cytosol)
   Genes: SYN_RS06190

142. palmitoyl-lipoteichoic acid synthesis (n=24), linked, N-acetylglucosamine substituted, EC 2.7.8.-
   24 UDP-N-acetylglucosamine + Palmitoyllipoteichoic acid (n=24), linked, unsubstituted <-> 24 UDP + Palmitoyllipoteichoic acid (n=24), linked, N-acetyl-D-glucosamine  (cytosol)
   Genes: SYN_RS02065 and SYN_RS12365

143. methionyl aminopeptidase
   H2O + gly-pro-L -> Glycine + L-Proline  (cytosol)
   Genes: SYN_RS01570 or SYN_RS06865 or SYN_RS12580

144. (S)-2-methylbutanoyl-CoA:oxygen 2,3-oxidoreductase, EC 1.3.99.2
   O2 + 2 2-Methylbutyryl-CoA <-> 2 H2O + 2 Tiglyl-CoA  (cytosol)
   Genes: SYN_RS01085 and SYN_RS01835 and SYN_RS09650 and SYN_RS05055 and SYN_RS01080 and SYN_RS14025

145. FACOAL150(anteiso), EC 6.2.1.3
   ATP + CoA + fa4 -> PPi + AMP + fa4coa  (cytosol)
   Genes: SYN_RS01840 and SYN_RS12500 and SYN_RS14290 and SYN_RS12485

146. 6-methyl-heptanoyl-ACP:malonyl-[acyl-carrier-protein] C-acyltransferase (decarboxylating), EC 2.3.1.0
   Malonyl-acyl-carrierprotein- + 6-methyl-heptanoyl-ACP -> CO2 + ACP + 8-methyl-3-oxo-nonanoyl-ACP  (cytosol)
   Genes: SYN_RS00980 and SYN_RS00905 and SYN_RS01815 and SYN_RS14050

147. 8-methyl-3-oxo-nonanoyl-ACP:NADP+ oxidoreductase, EC 1.1.1.0
   NADPH + H+ + 8-methyl-3-oxo-nonanoyl-ACP <-> NADP + 8-methyl-3-hydroxy-nonanoyl-ACP  (cytosol)
   Genes: SYN_RS14040 and SYN_RS14115 and SYN_RS05050

148. pyruvate ferredoxin oxidoreductase, EC 1.2.7.1
   CO2 + Acetyl-CoA + H+ + Reducedferredoxin <-> CoA + Pyruvate + Oxidizedferredoxin  (cytosol)
   Genes: (SYN_RS00410 and SYN_RS10055) or (SYN_RS10045 and SYN_RS00425) or (SYN_RS10050 and SYN_RS00420) or (SYN_RS10060 and SYN_RS00415) or SYN_RS00515

149. 2-Acetolactate pyruvate-lyase (carboxylating), EC 2.2.1.6
   TPP + ALCTT <-> Pyruvate + 2-Hydroxyethyl-ThPP  (cytosol)
   Genes: SYN_RS13970 and SYN_RS13980 and SYN_RS13965 and SYN_RS13975
   KEGG R03050

150. (S)-2-Aceto-2-hydroxybutanoate pyruvate-lyase (carboxylating), EC 2.2.1.6
   2-Oxobutyrate + 2-Hydroxyethyl-ThPP <-> TPP + 2-Aceto-2-hydroxybutanoate  (cytosol)
   Genes: SYN_RS13970 and SYN_RS13980 and SYN_RS13965 and SYN_RS13975
   KEGG R04673

151. anteisopentadecanoyl-lipoteichoic acid synthesis (n=24), linked, N-acetylglucosamine substituted, EC 2.7.8.-
   24 UDP-N-acetylglucosamine + Anteisopentadecanoyllipoteichoic acid (n=24), linked, unsubstituted <-> 24 UDP + Anteisopentadecanoyllipoteichoic acid (n=24), linked, N-acetyl-D-glucosamine  (cytosol)
   Genes: SYN_RS02065 and SYN_RS12365

152. NCAIR synthetase and NCAIR mutase
   ATP + H2CO3 + AIR -> ADP + Phosphate + H+ + 5'-Phosphoribosyl-4-carboxy-5-aminoimidazole  (cytosol)
   Genes: SYN_RS03445

153. 4-amino-5-hydroxymethyl-2-methylpyrimidine synthetase
   H2O + AIR <-> 0.5 O2 + Phosphate + H+ + Glycolaldehyde + Toxopyrimidine  (cytosol)
   Genes: SYN_RS06005

154. Acetyl-CoA:carbon-dioxide ligase (ADP-forming), EC 6.4.1.2
   Acetyl-CoA + Carboxybiotin-carboxyl-carrier protein -> Malonyl-CoA + Holo-[carboxylase]  (cytosol)
   Genes: SYN_RS09355 and SYN_RS09655
   KEGG R04386

155. guanylate kinase (GMP:dATP)
   H+ + dATP + GMP <-> GDP + dADP  (cytosol)
   Genes: SYN_RS01340

156. RNA transcription
   -> RNA transcription  (cytosol)
   Genes: SYN_RS05395 and SYN_RS06010 and SYN_RS10940 and SYN_RS12670 and SYN_RS11075 and SYN_RS01595 and SYN_RS05920 and SYN_RS01445 and SYN_RS10385 and SYN_RS04645 and SYN_RS01450

157. anteisoheptadecanoyl-lipoteichoic acid synthesis (n=24), linked, glucose substituted, EC 2.4.1.52
   24 UDP-glucose + Anteisoheptadecanoyllipoteichoic acid (n=24), linked, unsubstituted <-> 24 UDP + Anteisoheptadecanoyllipoteichoic acid (n=24), linked, glucose substituted  (cytosol)
   Genes: SYN_RS10800 and SYN_RS03985

158. aldehyde dehydrogenase (aminoacetaldehyde, NAD)
   H2O + NAD + Aminoacetaldehyde -> NADH + Glycine + 2 H+  (cytosol)
   Genes: SYN_RS06710

159. aminopeptidase, EC 3.4.13.18
   H2O + Ala-Leu -> L-Alanine + L-Leucine  (cytosol)
   Genes: SYN_RS01570 or SYN_RS06865 or SYN_RS12580

160. myristoyl-lipoteichoic acid synthesis (n=24), linked, glucose substituted, EC 2.4.1.52
   24 UDP-glucose + Myristoyllipoteichoic acid (n=24), linked, unsubstituted <-> 24 UDP + Myristoyllipoteichoic acid (n=24), linked, glucose substituted  (cytosol)
   Genes: SYN_RS10800 and SYN_RS03985

161. FACOAL170(anteiso), EC 6.2.1.3
   ATP + CoA + fa12 -> PPi + AMP + fa12coa  (cytosol)
   Genes: SYN_RS01840 and SYN_RS12500 and SYN_RS14290 and SYN_RS12485

162. Protein biosynthesis
   -> Protein biosynthesis  (cytosol)
   Genes: SYN_RS00850 and SYN_RS11090 and SYN_RS01505 and SYN_RS01490 and SYN_RS01475 and SYN_RS08960 and SYN_RS01540 and SYN_RS03130 and SYN_RS01550 and SYN_RS10545 and SYN_RS03125 and SYN_RS01430 and SYN_RS01580 and SYN_RS01480 and SYN_RS01520 and SYN_RS01625 and SYN_RS01590 and SYN_RS11065 and SYN_RS01530 and SYN_RS01440 and SYN_RS09360 and SYN_RS07550 and SYN_RS01470 and SYN_RS02150 and SYN_RS01640 and SYN_RS01545 and SYN_RS02160 and SYN_RS00915 and SYN_RS01465 and SYN_RS03140 and SYN_RS12705 and SYN_RS02155 and SYN_RS10550 and SYN_RS01585 and SYN_RS01515 and SYN_RS03390 and SYN_RS01555 and SYN_RS07255 and SYN_RS09280 and SYN_RS06215 and SYN_RS01560 and SYN_RS03385 and SYN_RS13945 and SYN_RS01435 and SYN_RS08575 and SYN_RS07020 and SYN_RS13935 and SYN_RS12640 and SYN_RS00860 and SYN_RS08310 and SYN_RS07015 and SYN_RS03135 and SYN_RS04510 and SYN_RS12570 and SYN_RS13940 and SYN_RS11105 and SYN_RS15330 and SYN_RS08970 and SYN_RS01495 and SYN_RS01630 and SYN_RS01510 and SYN_RS01455 and SYN_RS03490 and SYN_RS01525 and SYN_RS03115 and SYN_RS10720 and SYN_RS01500 and SYN_RS01485 and SYN_RS00925 and SYN_RS01600 and SYN_RS01535 and SYN_RS01650 and SYN_RS07120

163. 12-methyl-tridecanoyl-ACP:malonyl-[acyl-carrier-protein] C-acyltransferase (decarboxylating), EC 2.3.1.0
   Malonyl-acyl-carrierprotein- + 12-methyl-tridecanoyl-ACP -> CO2 + ACP + 14-methyl-3-oxo-pentadecanoyl-ACP  (cytosol)
   Genes: SYN_RS00980 and SYN_RS00905 and SYN_RS01815 and SYN_RS14050

164. 14-methyl-3-oxo-pentadecanoyl-ACP:NADP+ oxidoreductase, EC 1.1.1.0
   NADPH + H+ + 14-methyl-3-oxo-pentadecanoyl-ACP <-> NADP + 14-methyl-3-hydroxy-pentadecanoyl-ACP  (cytosol)
   Genes: SYN_RS14040 and SYN_RS14115 and SYN_RS05050

165. Poly(glycerol-phosphate) alpha-glucosyltransferase, EC 2.4.1.52
   45 UDP-glucose + Prenol-45n teichoic acid <-> 45 UDP + Prenol-45n teichoic acid-glucose substituted  (cytosol)
   Genes: SYN_RS10800 and SYN_RS03985

166. anteisopentadecanoyl-lipoteichoic acid synthesis (n=24), linked, glucose substituted, EC 2.4.1.52
   24 UDP-glucose + Anteisopentadecanoyllipoteichoic acid (n=24), linked, unsubstituted <-> 24 UDP + Anteisopentadecanoyllipoteichoic acid (n=24), linked, glucose substituted  (cytosol)
   Genes: SYN_RS10800 and SYN_RS03985

167. ATP:D-fructose 6-phosphotransferase, EC 2.7.1.1, 2.7.1.4
   ATP + D-Fructose <-> ADP + H+ + D-fructose-6-phosphate  (cytosol)
   Genes: SYN_RS09220
   KEGG R00760

168. D-mannose-6-phosphate aldose-ketose-isomerase, EC 5.3.1.8
   D-mannose-6-phosphate <-> D-fructose-6-phosphate  (cytosol)
   Genes: SYN_RS05455 and SYN_RS05225
   KEGG R00772

169. diphosphate:D-fructose-6-phosphate 1-phosphotransferase, EC 2.7.1.90
   PPi + D-fructose-6-phosphate <-> Phosphate + H+ + D-fructose-1,6-bisphosphate  (cytosol)
   Genes: SYN_RS07735 and SYN_RS03625
   KEGG R00764

170. D-glucose-6-phosphate aldose-ketose-isomerase, EC 5.3.1.9
   D-glucose-6-phosphate <-> D-fructose-6-phosphate  (cytosol)
   Genes: SYN_RS03640
   KEGG R00771

171. 2-Acetolactate methylmutase, EC 5.4.99.3
   ALCTT <-> 2-Oxo-3-hydroxyisovalerate  (cytosol)
   Genes: SYN_RS13985
   KEGG R03052

172. 3-Oxooctodecanoyl-ACP:malonyl-[acyl-carrier-protein] C-acyltransferase (decarboxylating), EC 2.3.1.0
   hexadecanoyl-acp + Malonyl-acyl-carrierprotein- -> CO2 + ACP + 3-Oxooctodecanoyl-ACP  (cytosol)
   Genes: SYN_RS00980 and SYN_RS00905 and SYN_RS01815 and SYN_RS14050

173. 3-Hydroxyoctodecanoyl-ACP:NADP+ oxidoreductase, EC 1.1.1.0
   NADPH + H+ + 3-Oxooctodecanoyl-ACP <-> NADP + 3-Hydroxyoctodecanoyl-ACP  (cytosol)
   Genes: SYN_RS14040 and SYN_RS14115 and SYN_RS05050

174. isopentadecanoyl-lipoteichoic acid synthesis (n=24), linked, N-acetylglucosamine substituted, EC 2.7.8.-
   24 UDP-N-acetylglucosamine + Isopentadecanoyllipoteichoic acid (n=24), linked, unsubstituted <-> 24 UDP + Isopentadecanoyllipoteichoic acid (n=24), linked, N-acetyl-D-glucosamine  (cytosol)
   Genes: SYN_RS02065 and SYN_RS12365

175. rxn04132
   H2O + 5-Hydroxyisourate -> CO2 + H+ + (R)-Allantoin  (cytosol)
   KEGG R06063

176. isoheptadecanoyl-lipoteichoic acid synthesis (n=24), linked, N-acetylglucosamine substituted, EC 2.7.8.-
   24 UDP-N-acetylglucosamine + Isoheptadecanoyllipoteichoic acid (n=24), linked, unsubstituted <-> 24 UDP + Isoheptadecanoyllipoteichoic acid (n=24), linked, N-acetyl-D-glucosamine  (cytosol)
   Genes: SYN_RS02065 and SYN_RS12365

177. FACOAL140(ISO), EC 6.2.1.3
   ATP + CoA + fa1 -> PPi + AMP + fa1coa  (cytosol)
   Genes: SYN_RS01840 and SYN_RS12500 and SYN_RS14290 and SYN_RS12485

178. isotetradecanoyl-lipoteichoic acid synthesis (n=24), linked, glucose substituted, EC 2.4.1.52
   24 UDP-glucose + Isotetradecanoyllipoteichoic acid (n=24), linked, unsubstituted <-> 24 UDP + Isotetradecanoyllipoteichoic acid (n=24), linked, glucose substituted  (cytosol)
   Genes: SYN_RS10800 and SYN_RS03985

179. beta-glucosidase (methyl-alpha-D-glucoside), EC 3.2.1.21
   H2O + alpha-Methyl-D-glucoside <-> D-Glucose + Methanol  (cytosol)
   Genes: SYN_RS15560

180. beta-glucosidase, EC 3.2.1.21
   H2O + beta-Methylglucoside <-> D-Glucose + Methanol  (cytosol)
   Genes: SYN_RS15560

181. FACOAL170(ISO), EC 6.2.1.3
   ATP + CoA + fa11 -> PPi + AMP + fa11coa  (cytosol)
   Genes: SYN_RS01840 and SYN_RS12500 and SYN_RS14290 and SYN_RS12485

182. isohexadecanoyl-lipoteichoic acid synthesis (n=24), linked, glucose substituted, EC 2.4.1.52
   24 UDP-glucose + Isohexadecanoyllipoteichoic acid (n=24), linked, unsubstituted <-> 24 UDP + Isohexadecanoyllipoteichoic acid (n=24), linked, glucose substituted  (cytosol)
   Genes: SYN_RS10800 and SYN_RS03985

183. isoheptadecanoyl-lipoteichoic acid synthesis (n=24), linked, glucose substituted, EC 2.4.1.52
   24 UDP-glucose + Isoheptadecanoyllipoteichoic acid (n=24), linked, unsubstituted <-> 24 UDP + Isoheptadecanoyllipoteichoic acid (n=24), linked, glucose substituted  (cytosol)
   Genes: SYN_RS10800 and SYN_RS03985

184. stearoyl-lipoteichoic acid synthesis (n=24), linked, N-acetylglucosamine substituted, EC 2.7.8.-
   24 UDP-N-acetylglucosamine + Stearoyllipoteichoic acid (n=24), linked, unsubstituted <-> 24 UDP + Stearoyllipoteichoic acid (n=24), linked, N-acetyl-D-glucosamine  (cytosol)
   Genes: SYN_RS02065 and SYN_RS12365

185. FACOAL150(ISO), EC 6.2.1.3
   ATP + CoA + fa3 -> PPi + AMP + fa3coa  (cytosol)
   Genes: SYN_RS01840 and SYN_RS12500 and SYN_RS14290 and SYN_RS12485

186. isohexadecanoyl-lipoteichoic acid synthesis (n=24), linked, N-acetylglucosamine substituted, EC 2.7.8.-
   24 UDP-N-acetylglucosamine + Isohexadecanoyllipoteichoic acid (n=24), linked, unsubstituted <-> 24 UDP + Isohexadecanoyllipoteichoic acid (n=24), linked, N-acetyl-D-glucosamine  (cytosol)
   Genes: SYN_RS02065 and SYN_RS12365

187. 1,4-alpha-glucan-branching enzyme
   Phosphate + Glycogen <-> Glucose-1-phosphate + glycogen(n-1)  (cytosol)
   Genes: SYN_RS12830 and SYN_RS14425 and SYN_RS03995 and SYN_RS04790 and SYN_RS04230 and SYN_RS09255 and SYN_RS02140

188. rxn04133
   H2O + 5-Hydroxyisourate -> CO2 + H+ + Allantoin  (cytosol)
   KEGG R06064

189. Acetamide amidohydrolase, EC 3.5.1.4
   H2O + Acetamide -> NH3 + Acetate  (cytosol)
   Genes: SYN_RS09640
   KEGG R00321

190. citrate oxaloacetate-lyase (forming acetate from the pro-S carboxymethyl group of citrate), EC 4.1.3.6
   Acetate + Oxaloacetate -> Citrate  (cytosol)
   KEGG R00362

191. citrate hydroxymutase, EC 4.2.1.3
   Citrate <-> Isocitrate  (cytosol)
   Genes: SYN_RS09095
   KEGG R01324

192. 8-methyl-nonanoyl-ACP:malonyl-[acyl-carrier-protein] C-acyltransferase (decarboxylating), EC 2.3.1.0
   Malonyl-acyl-carrierprotein- + 8-methyl-nonanoyl-ACP -> CO2 + ACP + 10-methyl-3-oxo-undecanoyl-ACP  (cytosol)
   Genes: SYN_RS00980 and SYN_RS00905 and SYN_RS01815 and SYN_RS14050

193. 10-methyl-3-oxo-undecanoyl-ACP:NADP+ oxidoreductase, EC 1.1.1.0
   NADPH + H+ + 10-methyl-3-oxo-undecanoyl-ACP <-> NADP + 10-methyl-3-hydroxy-undecanoyl-ACP  (cytosol)
   Genes: SYN_RS14040 and SYN_RS14115 and SYN_RS05050

194. stearoyl-lipoteichoic acid synthesis (n=24), linked, glucose substituted, EC 2.4.1.52
   24 UDP-glucose + Stearoyllipoteichoic acid (n=24), linked, unsubstituted <-> 24 UDP + Stearoyllipoteichoic acid (n=24), linked, glucose substituted  (cytosol)
   Genes: SYN_RS10800 and SYN_RS03985

195. myristoyl-lipoteichoic acid synthesis (n=24), linked, N-acetylglucosamine substituted, EC 2.7.8.-
   24 UDP-N-acetylglucosamine + Myristoyllipoteichoic acid (n=24), linked, unsubstituted <-> 24 UDP + Myristoyllipoteichoic acid (n=24), linked, N-acetyl-D-glucosamine  (cytosol)
   Genes: SYN_RS02065 and SYN_RS12365

196. protein-dithiol:NADP+ oxidoreductase, EC 1.8.1.8
   NADP + Protein dithiol <-> NADPH + H+ + Protein disulfide  (cytosol)
   Genes: SYN_RS12790
   KEGG R03914

197. Cystathionine L-homocysteine-lyase (deaminating), EC 4.4.1.8
   H2O + Cystathionine -> NH3 + Pyruvate + Homocysteine  (cytosol)
   Genes: SYN_RS07210
   KEGG R01285

198. 2-Methylpropanoyl-CoA:oxygen 2,3-oxidoreductase, EC 1.3.99.2
   O2 + 2 Isobutyryl-CoA -> 2 H2O + 2 Methacrylyl-CoA  (cytosol)
   Genes: SYN_RS01085 and SYN_RS01835 and SYN_RS09650 and SYN_RS05055 and SYN_RS01080 and SYN_RS14025

199. isotetradecanoyl-lipoteichoic acid synthesis (n=24), linked, N-acetylglucosamine substituted, EC 2.7.8.-
   24 UDP-N-acetylglucosamine + Isotetradecanoyllipoteichoic acid (n=24), linked, unsubstituted <-> 24 UDP + Isotetradecanoyllipoteichoic acid (n=24), linked, N-acetyl-D-glucosamine  (cytosol)
   Genes: SYN_RS02065 and SYN_RS12365

200. palmitoyl-1-acylglycerol-3-phosphate O-acyltransferase, EC 2.3.1.51
   Palmitoyl-CoA + 1-hexadecanoyl-sn-glycerol 3-phosphate -> CoA + 1,2-dihexadecanoyl-sn-glycerol 3-phosphate  (cytosol)
   Genes: SYN_RS01325

201. 10-methyl-undecanoyl-ACP:malonyl-[acyl-carrier-protein] C-acyltransferase (decarboxylating), EC 2.3.1.0
   Malonyl-acyl-carrierprotein- + 10-methyl-undecanoyl-ACP -> CO2 + ACP + 12-methyl-3-oxo-tridecanoyl-ACP  (cytosol)
   Genes: SYN_RS00980 and SYN_RS00905 and SYN_RS01815 and SYN_RS14050

202. 12-methyl-3-oxo-tridecanoyl-ACP:NADP+ oxidoreductase, EC 1.1.1.0
   NADPH + H+ + 12-methyl-3-oxo-tridecanoyl-ACP <-> NADP + 12-methyl-3-hydroxy-tridecanoyl-ACP  (cytosol)
   Genes: SYN_RS14040 and SYN_RS14115 and SYN_RS05050

203. 4-hydroxy-benzyl-alcohol dehydrogenase
   NAD + 4-Hydroxy-benzylalcohol -> NADH + H+ + p-Hydroxybenzaldehyde  (cytosol)

204. Adenosine 3',5'-bisphosphate 3'-phosphohydrolase, EC 3.1.3.7
   H2O + Adenosine 3-5-bisphosphate -> Phosphate + AMP  (cytosol)
   KEGG R00188

205. coproporphyrinogen oxidase
   2 O2 + 2 H+ + CoproporphyrinogenIII -> 2 CO2 + 2 H2O2 + ProtoporphyrinogenIX  (cytosol)

206. stearoyl-cardiolipin synthase
   2 Phosphatidylglycerol dioctadecanoyl -> Glycerol + Stearoylcardiolipin (B. subtilis)  (cytosol)

207. 2-octaprenylphenol hydroxylase
   O2 + 2 2-Octaprenylphenol -> 2 2-Octaprenyl-6-hydroxyphenol  (cytosol)

208. peptide-methionine:thioredoxin-disulfide S-oxidoreductase, EC 1.8.4.12
   H2O + trdox + Peptide-L-methionine <-> trdrd + Peptide-L-methionine (R)-S-oxide  (cytosol)
   Genes: SYN_RS01260
   KEGG R07607

209. hydrogen peroxide reductase (thioredoxin), EC 1.11.1.-
   H2O2 + trdrd -> 2 H2O + trdox  (cytosol)
   Genes: SYN_RS10445 and SYN_RS14690